1316411.3 (emmamglass/Bacterial_Pathogens_GENRE_Database): Sphingolipid metabolism
Organism: Streptococcus sp. HSISS2
4 reactions and 5 genes.
The model file names no subsystems; reactions are grouped by the subsystem or pathway that their identifiers have in BiGG, VMH, KEGG or MetaCyc, so a group may be only a fragment of its pathway.
Gene identifiers with a prefix, such as ssah:HSISS4_01237, appear to be sequence matches in KEGG and can belong to other species.

1. R06099 (rxn15402_c), EC 3.2.1.23
   LacCer + H2O <-> alpha-D-Galactose + Glucocerebroside  (cytosol)
   Genes: ssah:HSISS4_01237 or stf:Ssal_00777

2. Digalactosylceramide galactohydrolase (rxn33707_c), EC 3.2.1.22
   Digalactosylceramide + H2O <-> Cerebroside + beta D-Galactose  (cytosol)
   Genes: slu:KE3_0146

3. Sulfatide sulfohydrolase (rxn06798_c), EC 3.1.6.1, 3.1.6.8
   Sulfatide + H2O <-> Sulfate + H+ + Cerebroside  (cytosol)
   Genes: vir:X953_15095

4. Sphinganine Nadp 3 Oxidoreductase (rxn31436_c), EC 1.1.1.102
   Sphinganine + NADP <-> 3-Dehydrosphinganine + NADPH + H+  (cytosol)
   Genes: lfs:HFV01_11640